# Toluene degradation - Streptomyces sp. Go40/10
KEGG pathway stgo00623
Organism: Streptomyces sp. Go40/10 (Prokaryotes > Bacteria > Actinomycetota > Streptomyces)
Derived from the reference map by orthology, which does not show that the pathway is active here.
Only part of this genome's gene assignments is listed here.
Class: Metabolism > Xenobiotics biodegradation and metabolism

## Reactions
  3-Chloro-2-methyldienelactone => 3-Chloro-2-methylmaleylacetate. 3-Chloro-2-methyldienelactone + H2O <=> 3-Chloro-2-methylmaleylacetate (R09220, EC 3.1.1.45). Catalysed by carboxymethylenebutenolidase: KBP30_37670.
  2-Chloro-5-methyl-cis-dienelactone => 2-Chloro-5-methylmaleylacetate. 2-Chloro-5-methyl-cis-dienelactone + H2O <=> 2-Chloro-5-methylmaleylacetate (R09222, EC 3.1.1.45). Catalysed by carboxymethylenebutenolidase: KBP30_37670.
